One subsystem of AGORA2 Streptococcus pneumoniae 2071004, a genome-scale metabolic model of Streptococcus pneumoniae 2071004, version 2.01: 7 reactions and 2 genes.

1. Ferrochelatase, Cytosol
   Fe2+ + Protoporphyrin → 2 H+ + Protoheme  (cytosol)
   Genes: AMCSP07_RS07895
   MetaNetX MNXR70157

2. glutamate-1-semialdehyde aminotransferase, EC 5.4.3.8
   L-Glutamate 1-semialdehyde ⇌ 5-Amino-4-oxopentanoate  (cytosol)
   MetaNetX MNXR2422

3. Porphobilinogen Synthase, EC 4.2.1.24
   2 5-Amino-4-oxopentanoate → 2 H2O + H+ + Porphobilinogen  (cytosol)
   Rhea 24067; KEGG R00036; MetaNetX MNXR103095

4. Hydroxymethylbilane Synthase, EC 2.5.1.61, 4.3.1.8
   H2O + 4 Porphobilinogen → Hydroxymethylbilane + 4 Ammonium  (cytosol)
   Rhea 13188; KEGG R00084; MetaNetX MNXR100658

5. Uroporphyrinogen-Iii Synthase, EC 4.2.1.75
   Hydroxymethylbilane → H2O + Uroporphyrinogen III  (cytosol)
   KEGG R03165; MetaNetX MNXR105139

6. Uroporphyrinogen Decarboxylase (Uroporphyrinogen Iii), EC 4.1.1.37
   4 H+ + Uroporphyrinogen III → 4 CO2 + Coproporphyrinogen III  (cytosol)
   KEGG R03197; MetaNetX MNXR105140

7. Coproporphyrinogen Oxidase (O2 Required), EC 1.3.3.3
   Coproporphyrinogen III + 2 H+ + O2 → 2 CO2 + 2 H2O + Protoporphyrinogen IX  (cytosol)
   Genes: AMCSP07_RS09545
   Rhea 18260; KEGG R03220; MetaNetX MNXR96880

Subsystem: Heme synthesis